# Cardiolipin Biosynthesis CL(16:1(9Z)/18:1(9Z)/18:3(6Z,9Z,12Z)/20:3(8Z,11Z,14Z)) (SMP0084121, PW085139)

Organism: Caenorhabditis elegans
Category: Metabolite Pathway / Metabolic

## Description
Cardiolipin (CL) is an important component of the inner mitochondrial membrane where it constitutes about 20% of the total lipid composition. It is essential for the optimal function of numerous enzymes that are involved in mitochondrial energy metabolism (Wikipedia). Cardiolipin biosynthesis occurs mainly in the mitochondria, but there also exists an alternative synthesis route for CDP-diacylglycerol that takes place in the endoplasmic reticulum. This second route may supplement this pathway. All membrane-localized enzymes are coloured dark green in the image. First, dihydroxyacetone phosphate (or glycerone phosphate) from glycolysis is used by the cytosolic enzyme glycerol-3-phosphate dehydrogenase [NAD(+)] to synthesize sn-glycerol 3-phosphate. Second, the mitochondrial outer membrane enzyme glycerol-3-phosphate acyltransferase esterifies an acyl-group to the sn-1 position of sn-glycerol 3-phosphate to form 1-acyl-sn-glycerol 3-phosphate (lysophosphatidic acid or LPA). Third, the enzyme 1-acyl-sn-glycerol-3-phosphate acyltransferase converts LPA into phosphatidic acid (PA or 1,2-diacyl-sn-glycerol 3-phosphate) by esterifying an acyl-group to the sn-2 position of the glycerol backbone. PA is then transferred to the inner mitochondrial membrane to continue cardiolipin synthesis. Fourth, magnesium-dependent phosphatidate cytidylyltransferase catalyzes the conversion of PA into CDP-diacylglycerol. Fifth, CDP-diacylglycerol--glycerol-3-phosphate 3-phosphatidyltransferase synthesizes phosphatidylglycerophosphate (PGP). Sixth, phosphatidylglycerophosphatase and protein-tyrosine phosphatase dephosphorylates PGP to form phosphatidylglycerol (PG). Last, cardiolipin synthase catalyzes the synthesis of cardiolipin by transferring a phosphatidyl group from a second CDP-diacylglycerol to PG.

## Steps
1. NADH + Dihydroxyacetone phosphate + Hydrogen Ion => NAD + Glycerol 3-phosphate; catalyst: Glycerol-3-phosphate dehydrogenase [NAD(+)], cytoplasmic (gpdh-2)
2. Palmitoleyl-CoA + Glycerol 3-phosphate => Coenzyme A + LPA(16:1(9Z)/0:0); catalyst: Probable glycerol-3-phosphate acyltransferase, mitochondrial (acl-6)
3. LPA(16:1(9Z)/0:0) + Oleoyl-CoA => Coenzyme A + PA(16:1(9Z)/18:1(9Z)); catalyst: Putative 1-acyl-sn-glycerol-3-phosphate acyltransferase acl-1 (acl-1)
4. Transport: PA(16:1(9Z)/18:1(9Z)) [Mitochondrial Outer Membrane] => PA(16:1(9Z)/18:1(9Z)) [Mitochondrial Inner Membrane]
5. PA(16:1(9Z)/18:1(9Z)) + Cytidine triphosphate => Pyrophosphate + CDP-DG(16:1(9Z)/18:1(9Z)); catalyst: Phosphatidate cytidylyltransferase (cdgs-1); EC 2.7.7.41
6. Glycerol 3-phosphate + CDP-DG(16:1(9Z)/18:1(9Z)) => Cytidine monophosphate + PGP(16:1(9Z)/18:1(9Z)); catalyst: CDP-diacylglycerol--glycerol-3-phosphate 3-phosphatidyltransferase (pgs-1); EC 2.7.8.5
7. Water + PGP(16:1(9Z)/18:1(9Z)) => PG(16:1(9Z)/18:1(9Z)) + Phosphate; catalyst: Uncharacterized protein (F13D11.3)
8. PG(16:1(9Z)/18:1(9Z)) + CDP-DG(18:3(6Z,9Z,12Z)/20:3(8Z,11Z,14Z)) => CL(16:1(9Z)/18:1(9Z)/18:3(6Z,9Z,12Z)/20:3(8Z,11Z,14Z)) + Cytidine monophosphate; catalyst: Probable cardiolipin synthase (CMP-forming) (crls-1)

## Linked pathways
Glycolysis via Dihydroxyacetone phosphate

## Proteins
Probable glycerol-3-phosphate dehydrogenase 2 (gpdh-2, P34517); Probable cardiolipin synthase (CMP-forming) (crls-1, O01916); Uncharacterized protein (F13D11.3, Q19388); CDP-diacylglycerol--glycerol-3-phosphate 3-phosphatidyltransferase (pgs-1, Q9BL79); Phosphatidate cytidylyltransferase (cdgs-1, P53439); Putative 1-acyl-sn-glycerol-3-phosphate acyltransferase acl-1 (acl-1, Q93841); Probable glycerol-3-phosphate acyltransferase, mitochondrial (acl-6, Q22949)

## Metabolites
CDP-DG(16:1(9Z)/18:1(9Z)); CDP-DG(18:3(6Z,9Z,12Z)/20:3(8Z,11Z,14Z)); CL(16:1(9Z)/18:1(9Z)/18:3(6Z,9Z,12Z)/20:3(8Z,11Z,14Z)); Coenzyme A; Cytidine monophosphate; Cytidine triphosphate; Dihydroxyacetone phosphate; Glycerol 3-phosphate; Hydrogen Ion; LPA(16:1(9Z)/0:0); NAD; NADH; Oleoyl-CoA; PA(16:1(9Z)/18:1(9Z)); PG(16:1(9Z)/18:1(9Z)); PGP(16:1(9Z)/18:1(9Z)); Palmitoleyl-CoA; Phosphate; Pyrophosphate; Water

## References
PMID 22409430, PMID 28978773, PMID 26121959, PMID 7906398, PMID 9851916, PMID 24449268